One subsystem of Path2Models BMID000000140899, a genome-scale metabolic model of Streptococcus suis (strain SC84): 5 reactions and 5 genes.
The model assigns no subsystems; reactions are grouped by the KEGG pathway of their KEGG reaction, so a group may be only a fragment of its pathway. Arrows are two-way because the pipeline did not curate directions.

- H2O + (2E)-Octadecenoyl-[acp] ⇌ 3-Hydroxyoctadecanoyl-[acp] in the intracellular. R07764 (EC 4.2.1.134), encoded by SSUSC84_1625. KEGG R07764.
- H(+) + 3-Oxostearoyl-[acp] + NADPH ⇌ 3-Hydroxyoctadecanoyl-[acp] + NADP(+) in the intracellular. R07763 (EC 1.1.1.100), encoded by SSUSC84_1430 or SSUSC84_1628. KEGG R07763.
- H(+) + 3-oxooctadecanoyl-CoA(4-) + NADPH ⇌ 3-hydroxyoctadecanoyl-CoA(4-) + NADP(+) in the intracellular. R07759 (EC 1.1.1.-, 1.1.1.211, 1.1.1.330), encoded by SSUSC84_1430 or SSUSC84_1628. KEGG R07759.
- CO(2) + 3-Oxostearoyl-[acp] + holo-[acyl-carrier protein] ⇌ carboxyacetyl-[acyl-carrier protein] + palmitoyl-[acyl-carrier protein] in the intracellular. R07762 (EC 2.3.1.179, 2.3.1.199, 2.3.1.41), encoded by SSUSC84_1627. KEGG R07762.
- H(+) + NADH(2-) + (2E)-Octadecenoyl-[acp] ⇌ Octadecanoyl-[acyl-carrier protein] + NAD(+) in the intracellular. R07765 (EC 1.3.1.93), encoded by SSUSC84_1630. KEGG R07765.

Subsystem: Biosynthesis of unsaturated fatty acids